AGORA2 Staphylococcus aureus M0213: Biotin metabolism
Organism: Staphylococcus aureus M0213
4 reactions and 5 genes.

- L-alanine + H+ + Pimeloyl-CoA <=> 8-Amino-7-oxononanoate + CO2 + CoA in the cytosol. 8-amino-7-oxononanoate synthase (EC 2.3.1.47), no gene assigned. MetaNetX MNXR733.
- 8-Amino-7-oxononanoate + S-Adenosyl-L-methionine <=> S-Adenosyl-4-methylthio-2-oxobutanoate + 7,8-Diaminononanoate in the cytosol. adenosylmethionine-8-amino-7-oxononanoate transaminase (EC 2.6.1.62), encoded by 1224922.3.560.peg. MetaNetX MNXR700.
- Holocarboxylase (biotin covalent bound to Lys residue of apoC) + ATP + Bicarbonate => ADP + Carboxybiotin-carboxyl-carrier protein + H+ + phosphate in the cytosol. biotin-carboxyl-carrier-protein:carbon-dioxide ligase (ADP-forming), encoded by B955_RS15110 and B955_RS15455 and unknown gene and B955_RS15450.
- S-Adenosyl-L-methionine + Dethiobiotin + Sulfur => Biotin + 5-Deoxyadenosine + H+ + L-methionine in the cytosol. Biotin synthase (EC 2.8.1.6), encoded by 1224922.3.559.peg. MetaNetX MNXR81823.